SRR9222463.asm1 (Gibbons-Lab/2021_microbiome_course_data): Folate biosynthesis
Organism: an organism or community that the file does not name
7 reactions and 4 genes.
The model file names no subsystems; reactions are grouped by the subsystem or pathway that their identifiers have in BiGG, VMH, KEGG or MetaCyc, so a group may be only a fragment of its pathway.

1. DACL
   4-aminobenzoate-glutamate + H2O + H+ ⇌ 4-Aminobenzoate + D-Glutamate  (cytosol)

2. Dihydropteroate synthase
   2 Amino 4 hydroxy 6 hydroxymethyl 7 8 dihydropteridine + 4-Aminobenzoate → Dihydropteroate + H2O  (cytosol)
   Genes: k79_92_19

3. Dihydrofolate:NAD+ oxidoreductase, EC 1.5.1.3
   Folate + H+ + NADH → 7,8-Dihydrofolate + NAD+  (cytosol)
   Genes: k79_142_33 or k79_142_34

4. Dihydroneopterin aldolase
   Dihydroneopterin → 2 Amino 4 hydroxy 6 hydroxymethyl 7 8 dihydropteridine + Glycolaldehyde  (cytosol)
   Genes: k79_92_21

5. PABB, EC 2.6.1.85
   Chorismate + Ammonium → 4-amino-4-deoxychorismate + H2O  (cytosol)

6. 5,6,7,8-Tetrahydrofolate:NAD+ oxidoreductase, EC 1.5.1.3
   Folate + 2 H+ + 2 NADH → 2 NAD+ + 5,6,7,8-Tetrahydrofolate  (cytosol)
   Genes: k79_142_33 or k79_142_34

7. 5,6,7,8-Tetrahydrofolate:NADP+ oxidoreductase, EC 1.5.1.3
   Folate + 2 H+ + 2 NADPH → 2 NADP+ + 5,6,7,8-Tetrahydrofolate  (cytosol)
   Genes: k79_142_33 or k79_142_34